RehMBEL1391 (m-jahn/genome-scale-models): Glutathione Metabolism
Organism: Cupriavidus necator H16
5 reactions and 7 genes.

- Reduced glutathione + Spermidine + ATP → Phosphate + ADP + Glutathionylspermidine + H+ in the cytosol. glutathionylspermidine synthetase (EC 6.3.1.8), encoded by H16_A0042.
- 2 Reduced glutathione + H2O2 ⇌ 2 H2O + Oxidized glutathione in the cytosol. glutathione peroxidase (EC 1.11.1.9), encoded by H16_A0065.
- L-Prolinylglycine + H2O → L-Proline + Glycine in the cytosol. membrane alanyl aminopeptidase (EC 3.4.11.2), encoded by H16_A1000.
- Reduced glutathione + H2O → L-Glutamate + Cys-Gly in the cytosol. glutathione hydralase (EC 2.3.2.2), encoded by H16_A2780 or H16_B0984 or H16_A1098 or H16_A0784.
- H2O + Cys-Gly → L-Cysteine + Glycine in the cytosol. alanyl aminopeptidase (EC 3.4.11.2), encoded by H16_A1000.